A KEGG organism pathway
Organism: Dickeya fangzhongdai ND14b (Prokaryotes > Bacteria > Enterobacteria > Dickeya)
Derived from the reference map by orthology, which does not show that the pathway is active here.

Reactions:
* Propenoyl-CoA <=> 3-Hydroxypropionyl-CoA. 3-Hydroxypropionyl-CoA <=> Propenoyl-CoA + H2O (R03045, EC 4.2.1.17). Catalysed by 3-hydroxyacyl-CoA dehydrogenase / enoyl-CoA hydratase / 3-hydroxybutyryl-CoA epimerase: fadJ (LH89_19510); 3-hydroxyacyl-CoA dehydrogenase / enoyl-CoA hydratase / 3-hydroxybutyryl-CoA epimerase / enoyl-CoA isomerase: fadB (LH89_11200).
* 3-Oxopropanoate => Acetyl-CoA. 3-Oxopropanoate + CoA + NAD+ <=> Acetyl-CoA + CO2 + NADH + H+ (R00705, EC 1.2.1.18, 1.2.1.27). Catalysed by malonate-semialdehyde dehydrogenase (acetylating) / methylmalonate-semialdehyde dehydrogenase: LH89_08505.
* 3-Oxopropanoate => Acetyl-CoA. 3-Oxopropanoate + CoA + NADP+ <=> Acetyl-CoA + CO2 + NADPH + H+ (R00706, EC 1.2.1.18). Catalysed by malonate-semialdehyde dehydrogenase (acetylating) / methylmalonate-semialdehyde dehydrogenase: LH89_08505.
* (Z)-But-2-ene-1,2,3-tricarboxylate <=> (2S,3R)-3-Hydroxybutane-1,2,3-tricarboxylate. (2S,3R)-3-Hydroxybutane-1,2,3-tricarboxylate <=> (Z)-But-2-ene-1,2,3-tricarboxylate + H2O (R04425, EC 4.2.1.99). Catalysed by aconitate hydratase 2 / 2-methylisocitrate dehydratase: LH89_16225, LH89_19110; aconitate hydratase A / 2-methylisocitrate dehydratase: LH89_21800.
* (2S,3R)-3-Hydroxybutane-1,2,3-tricarboxylate <=> Succinate. (2S,3R)-3-Hydroxybutane-1,2,3-tricarboxylate <=> Pyruvate + Succinate (R00409, EC 4.1.3.30). Catalysed by isocitrate/methylisocitrate lyase: LH89_14890.
* Propanoyl-CoA <=> Propionyladenylate. Propionyladenylate + CoA <=> AMP + Propanoyl-CoA (R00926, EC 6.2.1.1). Catalysed by acetyl-CoA synthetase: LH89_08725.
* Propionyladenylate <=> Propanoate. ATP + Propanoate <=> Diphosphate + Propionyladenylate (R01354, EC 6.2.1.1). Catalysed by acetyl-CoA synthetase: LH89_08725.
* Propanoyl phosphate <=> Propanoyl-CoA. Propanoyl-CoA + Orthophosphate <=> Propanoyl phosphate + CoA (R00921, EC 2.3.1.8). Catalysed by phosphate acetyltransferase: LH89_19725.
* 2-Oxobutanoate <=> Propanoyl-CoA. 2-Oxobutanoate + CoA <=> Propanoyl-CoA + Formate (R06987, EC 2.3.1.54). Catalysed by formate C-acetyltransferase: LH89_02750.
* Enzyme N6-(dihydrolipoyl)lysine => Enzyme N6-(lipoyl)lysine. Enzyme N6-(dihydrolipoyl)lysine + NAD+ <=> Enzyme N6-(lipoyl)lysine + NADH + H+ (R07618, EC 1.8.1.4). Catalysed by dihydrolipoyl dehydrogenase: LH89_16195.
* Propanoate <=> Propanoyl phosphate. ATP + Propanoate <=> ADP + Propanoyl phosphate (R01353, EC 2.7.2.1). Catalysed by acetate kinase: LH89_19730.
* Propenoyl-CoA => Propanoyl-CoA. Propanoyl-CoA + NADP+ <=> Propenoyl-CoA + NADPH + H+ (R00919, EC 1.3.1.-). Catalysed by acrylyl-CoA reductase (NADPH): LH89_10795.
* beta-Alanine <=> 3-Oxopropanoate. beta-Alanine + 2-Oxoglutarate <=> 3-Oxopropanoate + L-Glutamate (R00908, EC 2.6.1.19). Catalysed by 4-aminobutyrate aminotransferase: LH89_00325.
* Acetyl-CoA => Malonyl-CoA. ATP + Acetyl-CoA + HCO3- <=> ADP + Orthophosphate + Malonyl-CoA (R00742, EC 6.4.1.2). Catalysed by acetyl-CoA carboxylase, biotin carboxylase subunit: LH89_03490, LH89_10820; acetyl-CoA carboxylase carboxyl transferase subunit alpha: LH89_07200; acetyl-CoA carboxylase carboxyl transferase subunit beta: LH89_19655; acetyl-CoA carboxylase biotin carboxyl carrier protein: LH89_03495, LH89_10815.
* (S)-Methylmalonate semialdehyde => Propanoyl-CoA. (S)-Methylmalonate semialdehyde + CoA + NAD+ <=> Propanoyl-CoA + CO2 + NADH + H+ (R00935, EC 1.2.1.27). Catalysed by malonate-semialdehyde dehydrogenase (acetylating) / methylmalonate-semialdehyde dehydrogenase: LH89_08505.
* Succinate <=> Succinyl-CoA. ATP + Succinate + CoA <=> ADP + Orthophosphate + Succinyl-CoA (R00405, EC 6.2.1.5). Catalysed by succinyl-CoA synthetase alpha subunit: LH89_05840; succinyl-CoA synthetase beta subunit: sucC (LH89_05845).
* Glycerone phosphate => Methylglyoxal. Glycerone phosphate <=> Methylglyoxal + Orthophosphate (R01016, EC 4.2.3.3). Catalysed by methylglyoxal synthase: LH89_18890.
* Methylglyoxal => Hydroxyacetone. Methylglyoxal + NADPH + H+ <=> Hydroxyacetone + NADP+ (R02528, EC 1.1.1.-). Catalysed by NADP-dependent alcohol dehydrogenase: LH89_10410, LH89_20665.
* Propane-1,2-diol <=> (S)-Lactaldehyde. Propane-1,2-diol + NAD+ <=> (S)-Lactaldehyde + NADH + H+ (R02257, EC 1.1.1.77). Catalysed by lactaldehyde reductase: LH89_08965.

Compounds on the reference map, across all species:
Acetyl-CoA; Succinate; Thiamin diphosphate; Malonyl-CoA; Succinyl-CoA; beta-Alanine; Propanoyl-CoA; 2-Oxobutanoate; Glycerone phosphate; Propanoate; (S)-Lactate; 3-Oxopropanoate; (S)-Lactaldehyde; Propanal; Acrylic acid; Methylglyoxal; Propane-1,2-diol; (S)-Methylmalonyl-CoA; Propynoate; Lactoyl-CoA; Propenoyl-CoA; 3-Hydroxypropanoate; (R)-Methylmalonyl-CoA; Methylmalonate; 2-Methylcitrate; beta-Alanyl-CoA; Propanoyl phosphate; (Z)-But-2-ene-1,2,3-tricarboxylate; (2S,3R)-3-Hydroxybutane-1,2,3-tricarboxylate; Hydroxyacetone; 3-Hydroxypropionyl-CoA; Propane-1-ol; Propionyladenylate; 2-Hydroxybutanoic acid; 3-Oxopropionyl-CoA; (S)-Methylmalonate semialdehyde; Enzyme N6-(lipoyl)lysine; Enzyme N6-(dihydrolipoyl)lysine; 2-(alpha-Hydroxypropyl)thiamine diphosphate; Enzyme N6-(S-propyldihydrolipoyl)lysine; 2-Methyl-trans-aconitate

The pathway described above: Propanoate metabolism - Dickeya fangzhongdai ND14b
KEGG pathway ced00640
Class: Metabolism > Carbohydrate metabolism

Related pathways:
* Glycolysis / Gluconeogenesis; Citrate cycle (TCA cycle); Glycine, serine and threonine metabolism; Cysteine and methionine metabolism; Valine, leucine and isoleucine degradation; beta-Alanine metabolism; Pyruvate metabolism; C5-Branched dibasic acid metabolism; Pantothenate and CoA biosynthesis
